Cardiolipin Biosynthesis CL(i-13:0/16:0/18:2(9Z,11Z)/18:2(9Z,11Z)) (SMP0235443)

Organism: Homo sapiens
Category: Metabolite Pathway / Metabolic

Description
Cardiolipin (CL) is an important component of the inner mitochondrial membrane where it constitutes about 20% of the total lipid composition. It is essential for the optimal function of numerous enzymes that are involved in mitochondrial energy metabolism (Wikipedia). Cardiolipin biosynthesis occurs mainly in the mitochondria, but there also exists an alternative synthesis route for CDP-diacylglycerol that takes place in the endoplasmic reticulum. This second route may supplement this pathway. All membrane-localized enzymes are coloured dark green in the image. First, dihydroxyacetone phosphate (or glycerone phosphate) from glycolysis is used by the cytosolic enzyme glycerol-3-phosphate dehydrogenase [NAD(+)] to synthesize sn-glycerol 3-phosphate. Second, the mitochondrial outer membrane enzyme glycerol-3-phosphate acyltransferase esterifies an acyl-group to the sn-1 position of sn-glycerol 3-phosphate to form 1-acyl-sn-glycerol 3-phosphate (lysophosphatidic acid or LPA). Third, the enzyme 1-acyl-sn-glycerol-3-phosphate acyltransferase converts LPA into phosphatidic acid (PA or 1,2-diacyl-sn-glycerol 3-phosphate) by esterifying an acyl-group to the sn-2 position of the glycerol backbone. PA is then transferred to the inner mitochondrial membrane to continue cardiolipin synthesis. Fourth, magnesium-dependent phosphatidate cytidylyltransferase catalyzes the conversion of PA into CDP-diacylglycerol. Fifth, CDP-diacylglycerol--glycerol-3-phosphate 3-phosphatidyltransferase synthesizes phosphatidylglycerophosphate (PGP). Sixth, phosphatidylglycerophosphatase and protein-tyrosine phosphatase dephosphorylates PGP to form phosphatidylglycerol (PG). Last, cardiolipin synthase catalyzes the synthesis of cardiolipin by transferring a phosphatidyl group from a second CDP-diacylglycerol to PG. It requires a divalent metal cation cofactor.

Proteins
Glycerol-3-phosphate dehydrogenase [NAD(+)], cytoplasmic (GPD1, P21695); 1-Acyl-sn-glycerol-3-phosphate acyltransferase epsilon (AGPAT5, Q9NUQ2); Phosphatidate cytidylyltransferase 2 (CDS2, O95674); CDP-diacylglycerol--glycerol-3-phosphate 3-phosphatidyltransferase, mitochondrial (PGS1, Q32NB8); Phosphatidylglycerophosphatase and protein-tyrosine phosphatase 1 (PTPMT1, Q8WUK0); Cardiolipin synthase (CRLS1, Q9UJA2); Glycerol-3-phosphate acyltransferase

Genes in the diagram
GPAM

Metabolites
CDP-DG(18:2(9Z,11Z)/18:2(9Z,11Z)); Coenzyme A; Cytidine monophosphate; Cytidine triphosphate; Dihydroxyacetone phosphate; Glycerol 3-phosphate; Hydrogen Ion; Isotridecanoyl-CoA; LysoPA(i-13:0/0:0); NAD; NADH; PG(16:0/16:0); Phosphate; Pyrophosphate; Water

Reactions among these elements
1. Dihydroxyacetone phosphate + NADH => Glycerol 3-phosphate + NAD; enzyme: Glycerol-3-phosphate dehydrogenase [NAD(+)], cytoplasmic (GPD1)
2. Isotridecanoyl-CoA + Glycerol 3-phosphate => Coenzyme A + LysoPA(i-13:0/0:0); enzyme: Glycerol-3-phosphate acyltransferase (GPAM)

References
PMID 16678169, PMID 21173190, PMID 22409430, PMID 18238778, PMID 16460752, PMID 24549054, PMID 7772607, PMID 14702039, PMID 17974005